Glyoxylate and dicarboxylate metabolism in Lactiplantibacillus plantarum
Subsystem of Lactobacillus plantarum strain Nizo2801 (Tjmoutinho/Lactobacillus), a genome-scale metabolic model of Lactiplantibacillus plantarum. It holds 7 reactions and 6 genes.
The model file names no subsystems; reactions are grouped by the subsystem or pathway that their identifiers have in BiGG, VMH, KEGG or MetaCyc, so a group may be only a fragment of its pathway.

- NAD + Glycerate <-> NADH + H+ + Tartronate semialdehyde in the cytosol. (R)-Glycerate:NAD+ oxidoreductase (EC 1.1.1.60), encoded by 1590_._215_._peg_._2130 or 1590_._215_._peg_._2130.
- NADP + Glycerate <-> NADPH + H+ + Tartronate semialdehyde in the cytosol. (R)-Glycerate:NADP+ oxidoreductase (EC 1.1.1.60), encoded by 1590_._215_._peg_._2130 or 1590_._215_._peg_._2130.
- Tartrate -> H2O + Oxaloacetate in the cytosol. (R,R)-tartrate hydro-lyase (oxaloacetate-forming) (EC 4.2.1.32), encoded by 1590_._215_._peg_._2495 or 1590_._215_._peg_._2496.
- NADP + Glycolate <-> NADPH + Glyoxalate + H+ in the cytosol. Glycolate:NADP+ oxidoreductase (EC 1.1.1.26, 1.1.1.79), encoded by 1590_._215_._peg_._2594 and 1590_._215_._peg_._2594.
- NAD + Glycolate <-> NADH + Glyoxalate + H+ in the cytosol. Glycolate:NAD+ oxidoreductase (EC 1.1.1.26, 1.1.1.29, 1.1.99.14), encoded by (1590_._215_._peg_._2594 and 1590_._215_._peg_._2594) or 1590_._215_._peg_._2594.
- NAD + Glycine + Tetrahydrofolate <-> NADH + CO2 + NH3 + 5-10-Methylenetetrahydrofolate in the cytosol. glycine synthase (EC 1.4.4.2, 1.8.1.4, 2.1.2.10), encoded by 1590_._215_._peg_._2958.
- H+ + Hydroxypyruvate <-> CO2 + Glycolaldehyde in the cytosol. hydroxypyruvate carboxy-lyase (glycolaldehyde-forming) (EC 4.1.1.40), encoded by 1590_._215_._peg_._1078.